AGORA2 Salmonella enterica subsp enterica serovar Newport str CVM 33953: Cell wall biosynthesis
Organism: Salmonella enterica subsp enterica serovar Newport str CVM 33953
38 reactions and 40 genes.

1. R07384
   CMP + 2 H+ + Plasmenylethanolamine ⇌ 1-Alkenyl-2-acylglycerol + CDP-ethanolamine(1-)  (cytosol)
   Genes: WP_000964141.1 or SEEN953_RS45365

2. Ethanolamine ammonia-lyase, EC 4.3.1.7
   Ethanolamine → Acetaldehyde + Ammonium  (cytosol)
   Genes: (SEEN953_RS36205 or WP_000769990.1) or (WP_000372354.1 or SEEN953_RS36210) or (WP_000423763.1 or SEEN953_RS37135)

3. Ethanolamine phosphorylase, EC 4.99.1.-
   Ethanolamine + phosphate → (2-Aminoethyl)phosphonate + Hydrogen peroxide  (cytosol)
   Genes: SEEN953_RS34855 or SEEN953_RS28235

4. glucosamine-1-phosphate N-acetyltransferase, EC 2.3.1.157
   Acetyl-CoA + D-Glucosamine 1-phosphate → N-Acetyl-D-glucosamine 1-phosphate + CoA + H+  (cytosol)
   Genes: 789645.3.3863_5_4.peg

5. glutamine synthetase (uaaAgld), EC 6.3.1.2
   ATP + Ammonium + Undecaprenyl-diphospho-N-acetylmuramoyl-(N-acetylglucosamine)-L-alanyl-D-glutamyl-L-lysyl-D-alanyl-D-alanine → ADP + H+ + phosphate + Undecaprenyl-diphospho-N-acetylmuramoyl-(N-acetylglucosamine)-L-alanyl-D-glutaminyl-L-lysyl-D-alanyl-D-alanine  (cytosol)
   Genes: SEEN953_RS30235

6. Hexadecanoyl(palmitoyl)-glycerol-3-phosphate O-acyltransferase
   Glycerol 3-phosphate + fa6coa,Iso-C16:0 CoA Isohexadecanoyl-CoA ⇌ 1-hexadecanoyl-sn-glycerol 3-phosphate + CoA  (cytosol)
   Genes: (WP_001272784.1 or SEEN953_RS43525) or (SEEN953_RS36935 and SEEN953_RS26900)

7. phosphoglucosamine mutase, EC 5.4.2.10
   D-Glucosamine 1-phosphate ⇌ D-Glucosamine 6-phosphate  (cytosol)
   Genes: 789645.3.651_3.peg

8. Stearoyl-glycerol-3-phosphate O-acyltransferase
   Glycerol 3-phosphate + Stearoyl-CoA (n-C18:0CoA) → 1-octadecanoyl-sn-glycerol 3-phosphate + CoA  (cytosol)
   Genes: (SEEN953_RS43525 or WP_001272784.1) or (SEEN953_RS36935 and SEEN953_RS26900)

9. Tetradecanoyl-CoA(myristoyl)-glycerol-3-phosphate O-acyltransferase
   Glycerol 3-phosphate + Tetradecanoyl-CoA (n-C14:0CoA) ⇌ 1-tetradecanoyl-sn-glycerol 3-phosphate + CoA  (cytosol)
   Genes: (WP_001272784.1 or SEEN953_RS43525) or (SEEN953_RS36935 and SEEN953_RS26900)

10. dTDP-4-amino-4,6-dideoxy-D-glucose transaminase, EC 2.6.1.59
   dTDP-4-dehydro-6-deoxy-alpha-D-glucose(2-) + L-glutamate → 2-Oxoglutarate + dTDP-4-amino-4,6-dideoxy-D-galactose  (cytosol)
   Genes: SEEN953_RS46630

11. dTDP-4-amino-4,6-dideoxy-D-glucose acetyltransferase, EC 2.3.1.210
   Acetyl-CoA + dTDP-4-amino-4,6-dideoxy-D-galactose → CoA + dTDP-4-acetamido-4,6-dideoxy-D-galactose + H+  (cytosol)
   Genes: SEEN953_RS46635

12. DTDP-4-Dehydrorhamnose 3, 5-Epimerase, EC 5.1.3.13
   dTDP-4-dehydro-6-deoxy-alpha-D-glucose(2-) → dTDP-4-dehydro-6-deoxy-L-mannose(2-)  (cytosol)
   Genes: SEEN953_RS34500 or WP_001533109.1

13. myristoyl-lipoteichoic acid synthesis (n=24), linked, N-acetylglucosamine substituted, EC 2.7.8.-
   Myristoyllipoteichoic acid (n=24), linked, unsubstituted + 24 UDP-N-acetyl-alpha-D-glucosamine(2-) ⇌ 24 H+ + Myristoyllipoteichoic acid (n=24), linked, N-acetyl-D-glucosamine + 24 UDP  (cytosol)
   Genes: SEEN953_RS46665

14. palmitoyl-lipoteichoic acid synthesis (n=24), linked, N-acetylglucosamine substituted, EC 2.7.8.-
   Palmitoyllipoteichoic acid (n=24), linked, unsubstituted + 24 UDP-N-acetyl-alpha-D-glucosamine(2-) ⇌ 24 H+ + Palmitoyllipoteichoic acid (n=24), linked, N-acetyl-D-glucosamine + 24 UDP  (cytosol)
   Genes: SEEN953_RS46665

15. stearoyl-lipoteichoic acid synthesis (n=24), linked, N-acetylglucosamine substituted, EC 2.7.8.-
   Stearoyllipoteichoic acid (n=24), linked, unsubstituted + 24 UDP-N-acetyl-alpha-D-glucosamine(2-) ⇌ 24 H+ + Stearoyllipoteichoic acid (n=24), linked, N-acetyl-D-glucosamine + 24 UDP  (cytosol)
   Genes: SEEN953_RS46665

16. anteisopentadecanoyl-lipoteichoic acid synthesis (n=24), linked, N-acetylglucosamine substituted, EC 2.7.8.-
   Anteisopentadecanoyllipoteichoic acid (n=24), linked, unsubstituted + 24 UDP-N-acetyl-alpha-D-glucosamine(2-) ⇌ Anteisopentadecanoyllipoteichoic acid (n=24), linked, N-acetyl-D-glucosamine + 24 H+ + 24 UDP  (cytosol)
   Genes: SEEN953_RS46665

17. anteisoheptadecanoyl-lipoteichoic acid synthesis (n=24), linked, N-acetylglucosamine substituted, EC 2.7.8.-
   Anteisoheptadecanoyllipoteichoic acid (n=24), linked, unsubstituted + 24 UDP-N-acetyl-alpha-D-glucosamine(2-) ⇌ Anteisoheptadecanoyllipoteichoic acid (n=24), linked, N-acetyl-D-glucosamine + 24 H+ + 24 UDP  (cytosol)
   Genes: SEEN953_RS46665

18. isotetradecanoyl-lipoteichoic acid synthesis (n=24), linked, N-acetylglucosamine substituted, EC 2.7.8.-
   Isotetradecanoyllipoteichoic acid (n=24), linked, unsubstituted + 24 UDP-N-acetyl-alpha-D-glucosamine(2-) ⇌ 24 H+ + Isotetradecanoyllipoteichoic acid (n=24), linked, N-acetyl-D-glucosamine + 24 UDP  (cytosol)
   Genes: SEEN953_RS46665

19. isopentadecanoyl-lipoteichoic acid synthesis (n=24), linked, N-acetylglucosamine substituted, EC 2.7.8.-
   Isopentadecanoyllipoteichoic acid (n=24), linked, unsubstituted + 24 UDP-N-acetyl-alpha-D-glucosamine(2-) ⇌ 24 H+ + Isopentadecanoyllipoteichoic acid (n=24), linked, N-acetyl-D-glucosamine + 24 UDP  (cytosol)
   Genes: SEEN953_RS46665

20. isohexadecanoyl-lipoteichoic acid synthesis (n=24), linked, N-acetylglucosamine substituted, EC 2.7.8.-
   Isohexadecanoyllipoteichoic acid (n=24), linked, unsubstituted + 24 UDP-N-acetyl-alpha-D-glucosamine(2-) ⇌ 24 H+ + Isohexadecanoyllipoteichoic acid (n=24), linked, N-acetyl-D-glucosamine + 24 UDP  (cytosol)
   Genes: SEEN953_RS46665

21. isoheptadecanoyl-lipoteichoic acid synthesis (n=24), linked, N-acetylglucosamine substituted, EC 2.7.8.-
   Isoheptadecanoyllipoteichoic acid (n=24), linked, unsubstituted + 24 UDP-N-acetyl-alpha-D-glucosamine(2-) ⇌ 24 H+ + Isoheptadecanoyllipoteichoic acid (n=24), linked, N-acetyl-D-glucosamine + 24 UDP  (cytosol)
   Genes: SEEN953_RS46665

22. UDP-N-acetylenolpyruvoylglucosamine reductase, EC 1.1.1.158
   H+ + NADPH + UDP-N-acetyl-3-O-(1-carboxyvinyl)-D-glucosamine → NADP+ + UDP-N-acetylmuramate  (cytosol)
   Genes: WP_000149783.1 or SEEN953_RS25365

23. UDP-N-acetylmuramoyl-L-alanine synthetase, EC 6.3.2.8
   L-alanine + ATP + UDP-N-acetylmuramate → ADP + H+ + phosphate + UDP-N-acetylmuramoyl-L-alanine  (cytosol)
   Genes: SEEN953_RS45345 or (WP_000919235.1 or WP_000167217.1)

24. UDP-N-acetylmuramoyl-L-alanyl-D-glutamate synthetase, EC 6.3.2.9
   ATP + D-Glutamate + UDP-N-acetylmuramoyl-L-alanine → ADP + H+ + phosphate + UDP-N-acetylmuramoyl-L-alanyl-D-glutamate  (cytosol)
   Genes: SEEN953_RS45360

25. UDP-N-acetylmuramoyl-L-alanyl-D-glutamate:L-lysine ligase
   ATP + L-lysine + UDP-N-acetylmuramoyl-L-alanyl-D-glutamate ⇌ ADP + H+ + phosphate + UDP-N-acetylmuramoyl-L-alanyl-alpha-D-glutamyl-L-lysine  (cytosol)
   Genes: SEEN953_RS26160 or WP_001532573.1

26. UDP-N-acetylmuramoyl-L-alanyl-D-glutamyl-meso-2,6-diaminopimelate synthetase, EC 6.3.2.13
   meso-2,6-Diaminoheptanedioate + ATP + UDP-N-acetylmuramoyl-L-alanyl-D-glutamate → ADP + H+ + phosphate + UDP-N-acetylmuramoyl-L-alanyl-D-gamma-glutamyl-meso-2,6-diaminopimelate  (cytosol)
   Genes: SEEN953_RS45375

27. UDP-N-acetylmuramoyl-L-alanyl-D-glutamyl-meso-2,6-diaminopimeloyl-D-alanyl-D-alanine synthetase, EC 6.3.2.15
   D-Alanyl-D-alanine + ATP + UDP-N-acetylmuramoyl-L-alanyl-D-gamma-glutamyl-meso-2,6-diaminopimelate → ADP + H+ + phosphate + UDP-N-acetylmuramoyl-L-alanyl-D-glutamyl-meso-2,6-diaminopimeloyl-D-alanyl-D-alanine  (cytosol)

28. phospho-N-acetylmuramoyl-pentapeptide-transferase (meso-2,6-diaminopimelate), EC 2.7.8.13
   Undecaprenyl phosphate + UDP-N-acetylmuramoyl-L-alanyl-D-glutamyl-meso-2,6-diaminopimeloyl-D-alanyl-D-alanine → Undecaprenyl-diphospho-N-acetylmuramoyl-L-alanyl-D-glutamyl-meso-2,6-diaminopimeloyl-D-alanyl-D-alanine + UMP  (cytosol)
   Genes: WP_000964141.1 or SEEN953_RS45365

29. UDP-N-acetylglucosamine-N-acetylmuramyl-(pentapeptide)pyrophosphoryl-undecaprenol N-acetylglucosamine transferase, EC 2.4.1.227
   UDP-N-acetyl-alpha-D-glucosamine(2-) + Undecaprenyl-diphospho-N-acetylmuramoyl-L-alanyl-D-glutamyl-meso-2,6-diaminopimeloyl-D-alanyl-D-alanine → H+ + Undecaprenyl-diphospho-N-acetylmuramoyl-(N-acetylglucosamine)-L-ala-D-glu-meso-2,6-diaminopimeloyl-D-ala-D-ala + UDP  (cytosol)
   Genes: WP_000016611.1 or SEEN953_RS45350

30. glutamine synthetase (uaagmda), EC 6.3.1.2
   ATP + Ammonium + Undecaprenyl-diphospho-N-acetylmuramoyl-(N-acetylglucosamine)-L-ala-D-glu-meso-2,6-diaminopimeloyl-D-ala-D-ala → ADP + H+ + phosphate + Undecaprenyl-diphospho-N-acetylmuramoyl-(N-acetylglucosamine)-L-alanyl-D-glutaminyl-meso-2,6-diaminopimeloyl-D-alanyl-D-alanine  (cytosol)
   Genes: SEEN953_RS30235

31. Peptidoglycan subunit synthesis
   Peptidoglycan polymer (n-1 subunits) + H+ + Undecaprenyl-diphospho-N-acetylmuramoyl-(N-acetylglucosamine)-L-ala-D-glu-meso-2,6-diaminopimeloyl-D-ala-D-ala → Peptidoglycan polymer (n subunits) + CO2 + Undecaprenyl diphosphate  (cytosol)
   Genes: SEEN953_RS28310 or SEEN953_RS45030

32. undecaprenyl-diphosphatase, EC 3.6.1.27
   H2O + Undecaprenyl diphosphate → H+ + phosphate + Undecaprenyl phosphate  (cytosol)
   Genes: WP_001281933.1 or SEEN953_RS26890 or WP_001520197.1

33. UDP-N-acetylglucosamine:undecaprenylphosphate N-acetylglucosamine -1-phosphate transferase, EC 2.7.8.33
   UDP-N-acetyl-alpha-D-glucosamine(2-) + Undecaprenyl phosphate → UMP + Undecaprenyl diphospho N-acetyl-glucosamine  (cytosol)
   Genes: SEEN953_RS46665

34. phospho-N-acetylmuramoyl-pentapeptide-transferase (gamma-glutamate), EC 2.7.8.13
   UDP-N-acetylmuramoyl-L-alanyl-gamma-D-glutamyl-L-lysyl-D-alanyl-D-alanine + Undecaprenyl phosphate → Undecaprenyl-diphospho-N-acetylmuramoyl-L-alanyl-gamma-D-glutamyl-L-lysyl-D-alanyl-D-alanine + UMP  (cytosol)
   Genes: WP_000964141.1 or SEEN953_RS45365

35. UDP-N-acetylglucosamine-N-acetylmuramyl-(pentapeptide)pyrophosphoryl-undecaprenol N-acetylglucosamine transferase, EC 2.4.1.227
   Undecaprenyl-diphospho-N-acetylmuramoyl-L-alanyl-gamma-D-glutamyl-L-lysyl-D-alanyl-D-alanine + UDP-N-acetyl-alpha-D-glucosamine(2-) → H+ + Undecaprenyl-diphospho-N-acetylmuramoyl-(N-acetylglucosamine)-L-alanyl-gamma-D-glutamyl-L-lysyl-D-alanyl-D-alanine + UDP  (cytosol)
   Genes: WP_000016611.1 or SEEN953_RS45350

36. glutamine synthetase (uaaGgla), EC 6.3.1.2
   ATP + Ammonium + Undecaprenyl-diphospho-N-acetylmuramoyl-(N-acetylglucosamine)-L-alanyl-gamma-D-glutamyl-L-lysyl-D-alanyl-D-alanine → ADP + H+ + phosphate + Undecaprenyl-diphospho-N-acetylmuramoyl-(N-acetylglucosamine)-L-alanyl-D-isoglutaminyl-L-lysyl-D-alanyl-D-alanine  (cytosol)
   Genes: SEEN953_RS30235

37. Undecaprenyl diphosphate synthase, EC 2.5.1.31
   Farnesyl diphosphate + 8 Isopentenyl diphosphate → 8 Diphosphate + Undecaprenyl diphosphate  (cytosol)
   Genes: SEEN953_RS44875

38. URFGTT, EC 2.1.1.-
   2-Octaprenyl-6-methoxy-1,4-benzoquinone + S-Adenosyl-L-methionine → 2-Octaprenyl-3-methyl-6-methoxy-1,4-benzoquinone + S-Adenosyl-L-homocysteine + H+  (cytosol)
   Genes: 789645.3.4699_13.peg